One subsystem of AGORA2 Escherichia coli DEC12A, a genome-scale metabolic model of Escherichia coli DEC12A, version 2.01: 184 reactions and 4 genes.

1. 1-hydroxy S-ibuprofen beta-glucuronidase
   1-hydroxy S-ibuprofen-glucuronide + Water -> 1-hydroxy S-ibuprofen + D-glucuronate + proton  (cytosol)
   Genes: 868191.3.1842_56.peg

2. 1-OH-midazolam-glucuronide beta-glucuronidase
   1-OH-midazolam-glucuronide + Water -> 1-OH-midazolam + D-glucuronate  (cytosol)
   Genes: 868191.3.1842_56.peg

3. 2-hydroxy-atorvastatin-acyl-glucuronide beta-glucuronidase
   2-hydroxy-atorvastatin-acyl-glucuronide + Water -> 2-hydroxy-atorvastatin-acid / ortho-hydroxy-atorvastatin acid + D-glucuronate + proton  (cytosol)
   Genes: 868191.3.1842_56.peg

4. 2-hydroxy-atorvastatin-lactone-glucuronide beta-glucuronidase
   2-hydroxy-atorvastatin-lactone-glucuronide + Water -> 2-hydroxy-atorvastatin-lactone / ortho-hydroxy-atorvastatin lactone + D-glucuronate  (cytosol)
   Genes: 868191.3.1842_56.peg

5. 2-hydroxy-S-ibuprofen beta-glucuronidase
   2-hydroxy S-ibuprofen-glucuronide + Water -> 2-hydroxy-S-ibuprofen + D-glucuronate + proton  (cytosol)
   Genes: 868191.3.1842_56.peg

6. 2-Hydroxy Carbamazepine Glucuronide beta-glucuronidase
   2-Hydroxy Carbamazepine Glucuronide + Water -> 2-Hydroxycarbamazepine + D-glucuronate  (cytosol)
   Genes: 868191.3.1842_56.peg

7. 2-Hydroxymetronidazole Glucuronide beta-glucuronidase
   2-Hydroxymetronidazole Glucuronide + Water -> 2-Hydroxymetronidazole + D-glucuronate  (cytosol)
   Genes: 868191.3.1842_56.peg

8. 3-hydroxy S-ibuprofen beta-glucuronidase
   3-hydroxy S-ibuprofen-glucuronide + Water -> 3-hydroxy S-ibuprofen + D-glucuronate + proton  (cytosol)
   Genes: 868191.3.1842_56.peg

9. 3-Hydroxy Carbamazepine Glucuronide beta-glucuronidase
   3-Hydroxy Carbamazepine Glucuronide + Water -> 3-Hydroxycarbamazepine + D-glucuronate  (cytosol)
   Genes: 868191.3.1842_56.peg

10. 3-Hydroxydesloratadine Glucuronide beta-glucuronidase
   3-Hydroxydesloratadine Glucuronide + Water -> 3-Hydroxydesloratadine + D-glucuronate  (cytosol)
   Genes: 868191.3.1842_56.peg

11. 3-Hydroxy N-Desethylamiodarone Glucuronide (3-Hydroxy_MDEA_Glc) (M15) beta-glucuronidase
   3-Hydroxy N-Desethylamiodarone Glucuronide (3-Hydroxy_MDEA_Glc) (M15) + Water -> 3-Hydroxy N-Desethylamiodarone (3-Hydroxy_MDEA) (M8) + D-glucuronate  (cytosol)
   Genes: 868191.3.1842_56.peg

12. 3-Hydroxymorphinan O-Glucuronide beta-glucuronidase
   3-Hydroxymorphinan O-Glucuronide + Water -> 3-Hydroxymorphinan + D-glucuronate  (cytosol)
   Genes: 868191.3.1842_56.peg

13. 4-Dehydroxytempol 1-O-Glucuronide beta-glucuronidase
   4-Dehydroxytempol 1-O-Glucuronide + Water -> 4-Dehydroxytempol + D-glucuronate + proton  (cytosol)
   Genes: 868191.3.1842_56.peg

14. 4-OH-midazolam-glucuronide beta-glucuronidase
   4-OH-midazolam-glucuronide + Water -> 4-OH-midazolam + D-glucuronate  (cytosol)
   Genes: 868191.3.1842_56.peg

15. 4-Hydroxydiclofenac Glucuronide beta-glucuronidase
   4-Hydroxydiclofenac Glucuronide + Water -> 4-Hydroxydiclofenac + D-glucuronate + proton  (cytosol)
   Genes: 868191.3.1842_56.peg

16. 4-Hydroxybenzyl Ketoprofen Glucuronide beta-glucuronidase
   4-Hydroxybenzyl Ketoprofen Glucuronide + Water -> 4-Hydroxybenzyl Ketoprofen + D-glucuronate + proton  (cytosol)
   Genes: 868191.3.1842_56.peg

17. 4-Hydroxy Levamisole Glucuronide beta-glucuronidase
   4-Hydroxy Levamisole Glucuronide + Water -> 4-Hydroxy Levamisole (M1) + D-glucuronate  (cytosol)
   Genes: 868191.3.1842_56.peg

18. 4-Hydroxymethamphetamine Glucuronide beta-glucuronidase
   4-Hydroxymethamphetamine Glucuronide + Water -> 4-Hydroxymethamphetamine + D-glucuronate + proton  (cytosol)
   Genes: 868191.3.1842_56.peg

19. 4-Hydroxypropranolol Glucuronide beta-glucuronidase
   4-Hydroxypropranolol Glucuronide + Water -> 4-Hydroxypropanolol + D-glucuronate  (cytosol)
   Genes: 868191.3.1842_56.peg

20. 4-Hydroxy Triazolam Glucuronide beta-glucuronidase
   4-Hydroxy Triazolam Glucuronide + Water -> 4-Hydroxytriazolam + D-glucuronate  (cytosol)
   Genes: 868191.3.1842_56.peg

21. 4-Hydroxyvoriconazole Glucuronide beta-glucuronidase
   4-Hydroxyvoriconazole Glucuronide + Water -> 4-Hydroxyvoriconazole + D-glucuronate + proton  (cytosol)
   Genes: 868191.3.1842_56.peg

22. 5-hydroxy-fluvastatin-glucuronide beta-glucuronidase
   5-hydroxy-fluvastatin-glucuronide + Water -> 5-hydroxy-fluvastatin + D-glucuronate  (cytosol)
   Genes: 868191.3.1842_56.peg

23. 5-Hydroxy-Sulfapyridine-O-Glucuronide beta-glucuronidase
   5-Hydroxy-Sulfapyridine-O-Glucuronide + Water -> 5-Hydroxy-Sulfapyridine + D-glucuronate + proton  (cytosol)
   Genes: 868191.3.1842_56.peg

24. 6-beta-OH-gliclazide-glucuronide beta-glucuronidase
   6-beta-OH-gliclazide-glucuronide + Water -> 6-beta-OH-gliclazide + D-glucuronate  (cytosol)
   Genes: 868191.3.1842_56.peg

25. 6-hydroxy-fluvastatin-glucuronide beta-glucuronidase
   6-hydroxy-fluvastatin-glucuronide + Water -> 6-hydroxy-fluvastatin + D-glucuronate  (cytosol)
   Genes: 868191.3.1842_56.peg

26. 7-beta-OH-gliclazide beta-glucuronidase
   7-beta-OH-gliclazide-glucuronide + Water -> 7-beta-OH-gliclazide + D-glucuronate  (cytosol)
   Genes: 868191.3.1842_56.peg

27. 7-hydroxy-Efavirenz Glucuronide beta-glucuronidase
   7-hydroxy-Efavirenz Glucuronide + Water -> 7-hydroxy-Efavirenz + D-glucuronate + proton  (cytosol)
   Genes: 868191.3.1842_56.peg

28. 8 14-Dihydroxyefavirenz Glucuronide beta-glucuronidase
   8,14-Dihydroxyefavirenz Glucuronide + Water -> 8,14-Dihydroxyefavirenz + D-glucuronate + proton  (cytosol)
   Genes: 868191.3.1842_56.peg

29. 8-hydroxy-Efavirenz Glucuronide beta-glucuronidase
   8-hydroxy-Efavirenz Glucuronide + Water -> 8-hydroxy-Efavirenz + D-glucuronate + proton  (cytosol)
   Genes: 868191.3.1842_56.peg

30. 5-aminosalicylic acid acetylation
   5-Aminosalicylic Acid (Mesalamine) + Acetyl-CoA -> N-Acetyl-5-Aminosalicylic Acid + Coenzyme A  (cytosol)
   Genes: 868191.3.1711_48.peg or 868191.3.1712_48.peg

31. Acetaminophen glucuronide beta-glucuronidase
   Acetaminophen glucuronide + Water -> acetaminophen/ paracetamol + D-glucuronate  (cytosol)
   Genes: 868191.3.1842_56.peg

32. Acetaminophen Glucuronide beta-glucuronidase
   Acetaminophen Glucuronide + Water -> acetaminophen/ paracetamol + D-glucuronate  (cytosol)
   Genes: 868191.3.1842_56.peg

33. Acetyl 4-Aminobenzoylglycine Glucuronide beta-glucuronidase
   Acetyl 4-Aminobenzoylglycine Glucuronide + Water -> Acetyl 4-Aminobenzoylglycine + D-glucuronate  (cytosol)
   Genes: 868191.3.1842_56.peg

34. Glycerone Phosphate Phosphohydrolase (Fostamatinib), periplasmatic
   O2 [periplasm] + R788 (Fostamatinib) [periplasm] -> Carbon dioxide [periplasm] + proton [cytosol] + hydrogenphosphate [cytosol] + R406 [periplasm]

35. 4-Hydroxyalprazolam Glucuronide beta-glucuronidase
   4-Hydroxyalprazolam Glucuronide + Water -> 4-Hydroxyalprazolam + D-glucuronate  (cytosol)
   Genes: 868191.3.1842_56.peg

36. Alpha-Hydroxyalprazolam Glucuronide beta-glucuronidase
   Alpha-Hydroxyalprazolam Glucuronide + Water -> Alpha-Hydroxyalprazolam + D-glucuronate  (cytosol)
   Genes: 868191.3.1842_56.peg

37. Desmethylalfentanil Glucuronide (AM14 Glucuronide) beta-glucuronidase
   Desmethylalfentanil Glucuronide (AM14 Glucuronide) + Water -> Desmethylalfentanil (AM14) + D-glucuronate + proton  (cytosol)
   Genes: 868191.3.1842_56.peg

38. AM1c-glucuronide (cyclosporine) beta-glucuronidase
   AM1c-glucuronide (cyclosporine) + Water -> AM1c (cyclosporine) + D-glucuronate  (cytosol)
   Genes: 868191.3.1842_56.peg

39. N-(4-Hydroxyphenyl)Propanamide Glucuronide (AM5 Glucuronide) beta-glucuronidase
   N-(4-Hydroxyphenyl)Propanamide Glucuronide (AM5 Glucuronide) + Water -> N-(4-Hydroxyphenyl)Propanamide (AM5) + D-glucuronate + proton  (cytosol)
   Genes: 868191.3.1842_56.peg

40. Desmethylnoralfentanil Glucuronide (AM6 Glucuronide) beta-glucuronidase
   Desmethylnoralfentanil Glucuronide (AM6 Glucuronide) + Water -> Desmethylnoralfentanil (AM6) + D-glucuronate + proton  (cytosol)
   Genes: 868191.3.1842_56.peg

41. Carboxylamiodarone Glucuronide (M19) beta-glucuronidase
   Carboxylamiodarone Glucuronide (M19) + Water -> Carboxylamiodarone (M12) + D-glucuronate + proton  (cytosol)
   Genes: 868191.3.1842_56.peg

42. Amiodarone Glucuronide (M16) beta-glucuronidase
   Amiodarone Glucuronide (M16) + Water -> Amiodarone + D-glucuronate + proton  (cytosol)
   Genes: 868191.3.1842_56.peg

43. Amantadine M6 Glucuronide beta-glucuronidase
   Amantadine M6 Glucuronide + Water -> Oxidation Product Of M3 M6 + D-glucuronate  (cytosol)
   Genes: 868191.3.1842_56.peg

44. 4-Aminobenzoylglycine Glucuronide beta-glucuronidase
   4-Aminobenzoylglycine Glucuronide + Water -> 4-Aminobenzoylglycine + D-glucuronate  (cytosol)
   Genes: 868191.3.1842_56.peg

45. atorvastatin-acyl-glucuronide / G2 beta-glucuronidase
   atorvastatin-acyl-glucuronide / G2 -> atorvastatin-lactone + D-glucuronate  (cytosol)
   Genes: 868191.3.1842_56.peg

46. atorvastatin-ether-glucuronide -G1 beta-glucuronidase
   atorvastatin-ether-glucuronide -G1 + 2 Water -> atorvastatin-acid + 2 D-glucuronate  (cytosol)
   Genes: 868191.3.1842_56.peg

47. atorvastatin-lactone-ether-glucuronide / G3 beta-glucuronidase
   atorvastatin-lactone-ether-glucuronide / G3 + Water -> atorvastatin-lactone + D-glucuronate  (cytosol)
   Genes: 868191.3.1842_56.peg

48. Bis-(P-Hydroxy-Phenyl)-Pyridyl-2-Methane Glucuronide beta-glucuronidase
   Bis-(P-Hydroxy-Phenyl)-Pyridyl-2-Methane Glucuronide + Water -> (Bis-(P-Hydroxyphenyl)-Pyridyl-2-Methane + D-glucuronate + proton  (cytosol)
   Genes: 868191.3.1842_56.peg

49. BILR M10 beta-glucuronidase
   BILR M10 + Water -> BILR 355 + D-glucuronate + proton  (cytosol)
   Genes: 868191.3.1842_56.peg

50. BILR M12 beta-glucuronidase
   BILR M12 + Water -> BILR M7 + D-glucuronate + proton  (cytosol)
   Genes: 868191.3.1842_56.peg

51. BILR M15 beta-glucuronidase
   BILR M15 + Water -> BILR M14 + D-glucuronate + proton  (cytosol)
   Genes: 868191.3.1842_56.peg

52. BILR M16 beta-glucuronidase
   BILR M16 + Water -> BILR 355 + D-glucuronate + proton  (cytosol)
   Genes: 868191.3.1842_56.peg

53. Bosentan Glucuronide beta-glucuronidase
   Bosentan Glucuronide + Water -> Bosentan + D-glucuronate + proton  (cytosol)
   Genes: 868191.3.1842_56.peg

54. Benzoic Acid Glucuronide beta-glucuronidase
   Benzoic Acid Glucuronide + Water -> benzoate + D-glucuronate + proton  (cytosol)
   Genes: 868191.3.1842_56.peg

55. Chloramphenicol Microbiota nitroreduction, periplasmatic
   Chloramphenicol [periplasm] + proton [cytosol] + Nicotinamide adenine dinucleotide phosphate - reduced [cytosol] <-> Water [cytosol] + Nicotinamide adenine dinucleotide phosphate [cytosol] + Nitrosochloramphenicol [periplasm]

56. S-carboxy ibuprofen beta-glucuronidase
   S-carboxy ibuprofen glucuronide + Water -> S-carboxy ibuprofen + D-glucuronate + proton  (cytosol)
   Genes: 868191.3.1842_56.peg

57. Carbamazepine Glucuronide beta-glucuronidase
   Carbamazepine Glucuronide + Water -> Carbamazepine + D-glucuronate  (cytosol)
   Genes: 868191.3.1842_56.peg

58. Cytochrome Cbb3 oxidase (Ubiquinol), periplasmatic
   4 proton [cytosol] + 0.5 O2 [cytosol] + Ubiquinol-8 [cytosol] -> Water [cytosol] + 4 proton [periplasm] + Ubiquinone-8 [cytosol]

59. CD6168 Glucuronide beta-glucuronidase
   CD6168 Glucuronide + Water -> CD6168 + D-glucuronate + 2 proton  (cytosol)
   Genes: 868191.3.1842_56.peg

60. Chloramphenicol 3-Glucuronide beta-glucuronidase
   Chloramphenicol 3-Glucuronide + Water -> Chloramphenicol + D-glucuronate  (cytosol)
   Genes: 868191.3.1842_56.peg

61. Carboxycelecoxib Glucuronide beta-glucuronidase
   Carboxycelecoxib Glucuronide + Water -> Carboxycelecoxib + D-glucuronate + proton  (cytosol)
   Genes: 868191.3.1842_56.peg

62. Celecoxib Glucuronide beta-glucuronidase
   Celecoxib Glucuronide + Water -> Celecoxib + D-glucuronate  (cytosol)
   Genes: 868191.3.1842_56.peg

63. Clopidogrel Acyl-Beta-D-Glucuronide beta-glucuronidase
   Clopidogrel Acyl-Beta-D-Glucuronide + Water -> Clopidogrel Carboxylic Acid + D-glucuronate  (cytosol)
   Genes: 868191.3.1842_56.peg

64. cerivastatin-M1-glucuronide beta-glucuronidase
   cerivastatin-M1-glucuronide + Water -> cerivastatin-M1 + D-glucuronate  (cytosol)
   Genes: 868191.3.1842_56.peg

65. cerivastatin-M23-glucuronide beta-glucuronidase
   cerivastatin-M23-glucuronide + Water -> cerivastatin-M23 + D-glucuronate  (cytosol)
   Genes: 868191.3.1842_56.peg

66. Clonazepam Microbiota nitroreduction, periplasmatic
   Clonazepam [periplasm] + 3 proton [cytosol] + 3 Nicotinamide adenine dinucleotide phosphate - reduced [cytosol] <-> 7-Aminoclonazepam [periplasm] + 2 Water [cytosol] + 3 Nicotinamide adenine dinucleotide phosphate [cytosol]

67. Deaminated Amiodarone Glucuronide (M14) beta-glucuronidase
   Deaminated Amiodarone Glucuronide (M14) + Water -> Deaminated Amiodarone (M5) + D-glucuronate  (cytosol)
   Genes: 868191.3.1842_56.peg

68. Diclofenac Acyl Glucuronide beta-glucuronidase
   Diclofenac Acyl Glucuronide + Water -> Diclofenac + D-glucuronate + proton  (cytosol)
   Genes: 868191.3.1842_56.peg

69. Di-N-Desethylamiodarone Glucuronide Conjugate (DDEA_Glc) beta-glucuronidase
   Di-N-Desethylamiodarone Glucuronide Conjugate (DDEA_Glc) + Water -> Di-N-Desethylamiodarone (DDEA) + D-glucuronate  (cytosol)
   Genes: 868191.3.1842_56.peg

70. Desmethylastemozole Glucuronide beta-glucuronidase
   Desmethylastemozole Glucuronide + Water -> Desmethylastemizole + D-glucuronate  (cytosol)
   Genes: 868191.3.1842_56.peg

71. Digoxin 16-Glucuronide beta-glucuronidase
   Digoxin 16-Glucuronide + Water -> Digoxin + D-glucuronate + proton  (cytosol)
   Genes: 868191.3.1842_56.peg

72. Deleobuvir Glucuronide beta-glucuronidase
   Deleobuvir Glucuronide + Water -> Deleobuvir + D-glucuronate + 2 proton  (cytosol)
   Genes: 868191.3.1842_56.peg

73. Donepezil Metabolite M11 beta-glucuronidase
   Donepezil Metabolite M11 + Water -> 6-O-Desmethyldonepezil + D-glucuronate  (cytosol)
   Genes: 868191.3.1842_56.peg

74. Donepezil Metabolite M12 beta-glucuronidase
   Donepezil Metabolite M12 + Water -> 5-O-Desmethyl Donepezil + D-glucuronate  (cytosol)
   Genes: 868191.3.1842_56.peg

75. Donepezil Metabolite M13 beta-glucuronidase
   Donepezil Metabolite M13 + Water -> Donepezil Metabolite M9 + D-glucuronate  (cytosol)
   Genes: 868191.3.1842_56.peg

76. Donepezil Metabolite M14 beta-glucuronidase
   Donepezil Metabolite M14 + Water -> Donepezil Metabolite M9 + D-glucuronate  (cytosol)
   Genes: 868191.3.1842_56.peg

77. Etravarine Dihydroxylated Glucuronide beta-glucuronidase
   Etravarine Dihydroxylated Glucuronide + Water -> Etravarine Dihydroxylated (M4, M5, M6) + D-glucuronate + proton  (cytosol)
   Genes: 868191.3.1842_56.peg

78. Dihydroxyvoriconazole Glucuronide beta-glucuronidase
   Dihydroxyvoriconazole Glucuronide + Water -> Dihydroxyvoriconazole + D-glucuronate + proton  (cytosol)
   Genes: 868191.3.1842_56.peg

79. Dextrorphan O-Glucuronide beta-glucuronidase
   Dextrorphan O-Glucuronide + Water -> Dextrorphan + D-glucuronate + proton  (cytosol)
   Genes: 868191.3.1842_56.peg

80. Efavirenz Glucuronide beta-glucuronidase
   Efavirenz Glucuronide + Water -> Efavirenz + D-glucuronate + proton  (cytosol)
   Genes: 868191.3.1842_56.peg

81. Eltrombopag Glucuronide (M2) beta-glucuronidase
   Eltrombopag Glucuronide (M2) + Water -> Eltrombopag + D-glucuronate + proton  (cytosol)
   Genes: 868191.3.1842_56.peg

82. Eltrombopag M4 (Glucuronide Conjugate) beta-glucuronidase
   Eltrombopag M4 (Glucuronide Conjugate) + Water -> D-glucuronate + proton + Sb_Y (Intermediate Of M4)  (cytosol)
   Genes: 868191.3.1842_56.peg

83. Estradiol-17-glucuronide beta-glucuronidase
   17beta-estradiol 3-glucosiduronic acid + Water -> Estradiol c + D-glucuronate + proton  (cytosol)
   Genes: 868191.3.1842_56.peg

84. Estriol-16-glucuronide beta-glucuronidase
   16-Glucuronide-estriol + Water -> Estriol c + D-glucuronate + proton  (cytosol)
   Genes: 868191.3.1842_56.peg

85. Estrone-3-glucuronide beta-glucuronidase
   estrone 3-glucosiduronic acid + Water -> Estrone cytosol + D-glucuronate + proton  (cytosol)
   Genes: 868191.3.1842_56.peg

86. Ezetimibe Glucuronide beta-glucuronidase
   Ezetimibe Glucuronide + Water -> Ezetimibe + D-glucuronate  (cytosol)
   Genes: 868191.3.1842_56.peg

87. Cytosine Deaminase (5-Fluorocytosine)
   5-Fluorocytosine + Water + proton -> 5-Fluorouracil + Ammonium  (cytosol)
   Genes: 868191.3.477.peg

88. Cytosine Deaminase (5-Fluorocytosine), periplasmatic
   5-Fluorocytosine + Water + proton -> 5-Fluorouracil + Ammonium  (periplasm)

89. fluvstatin-glucuronide beta-glucuronidase
   fluvstatin-glucuronide + Water -> fluvastatin + D-glucuronate  (cytosol)
   Genes: 868191.3.1842_56.peg

90. des-isopropyl-dihydro-fluvastatin-tetranor-glucuronide beta-glucuronidase
   des-isopropyl-dihydro-fluvastatin-tetranor-glucuronide + Water -> des-isopropyl-dihydro-fluvastatin-tetranor + D-glucuronate  (cytosol)
   Genes: 868191.3.1842_56.peg

91. Galantamine Glucuronide beta-glucuronidase
   Galantamine Glucuronide + Water -> D-glucuronate + Galantamine  (cytosol)
   Genes: 868191.3.1842_56.peg

92. Gemfibrozil 1-O-Beta-Glucuronide beta-glucuronidase
   Gemfibrozil 1-O-Beta-Glucuronide + Water -> D-glucuronate + Gemfibrozil + proton  (cytosol)
   Genes: 868191.3.1842_56.peg

93. M3 Glucuronide beta-glucuronidase
   M3 Glucuronide + Water -> D-glucuronate + Gemfibrozil M3 (Benzoic Acid Metabolite) + proton  (cytosol)
   Genes: 868191.3.1842_56.peg

94. M2 Glucuronide beta-glucuronidase
   M2 Glucuronide + Water -> D-glucuronate + Gemfibrozil M2 (Benzyl Alcohol Metabolite) + proton  (cytosol)
   Genes: 868191.3.1842_56.peg

95. M1 Glucuronide beta-glucuronidase
   M1 Glucuronide + Water -> D-glucuronate + Gemfibrozil M1 (4-Ring Hydroxylated Metabolite) + proton  (cytosol)
   Genes: 868191.3.1842_56.peg

96. glucuronide-thiomethyl-acetaminophen conjugate beta-glucuronidase
   glucuronide-thiomethyl-acetaminophen conjugate + Water -> D-glucuronate + thiomethyl-conjugate-acetaminophen  (cytosol)
   Genes: 868191.3.1842_56.peg

97. H+/K+ Gastric/Non-Gastric P-ATPase And ABC ATPase, periplasmatic, EC 3.6.3.10, 3.6.3.12
   ATP [cytosol] + Water [cytosol] + potassium [periplasm] -> ADP [cytosol] + proton [periplasm] + potassium [cytosol] + hydrogenphosphate [cytosol]

98. Hesperetin 3 7-Diglucuronide beta-glucuronidase
   Water + Hesperetin 3,7-Diglucuronide -> D-glucuronate + Hesperetin 7-O-Glucuronide (Aglycone Of Hesperidin)  (cytosol)
   Genes: 868191.3.1842_56.peg

99. Hesperetin 7-O-Glucuronide (Aglycone Of Hesperidin) beta-glucuronidase
   Water + Hesperetin 7-O-Glucuronide (Aglycone Of Hesperidin) -> D-glucuronate + Hesperetin  (cytosol)
   Genes: 868191.3.1842_56.peg

100. Hesperetin 3 7-Diglucuronide beta-glucuronidase
   Water + Hesperetin 3,7-Diglucuronide -> D-glucuronate + Hesperetin 3-O-Glucuronide (Aglycone Of Hesperidin)  (cytosol)
   Genes: 868191.3.1842_56.peg

101. Hesperetin 3-O-Glucuronide (Aglycone Of Hesperidin) beta-glucuronidase
   Water + Hesperetin 3-O-Glucuronide (Aglycone Of Hesperidin) -> D-glucuronate + Hesperetin  (cytosol)
   Genes: 868191.3.1842_56.peg

102. Hesperetin 3-O-Glucuronide 7-Sulfate beta-glucuronidase
   Water + Hesperetin 3-O-Glucuronide 7-Sulfate -> D-glucuronate + proton + Hesperetin 7-O-Sulfate  (cytosol)
   Genes: 868191.3.1842_56.peg

103. Hesperetin 7-O-Glucuronide 3-Sulfate beta-glucuronidase
   Water + Hesperetin 7-O-Glucuronide 3-Sulfate -> D-glucuronate + proton + Hesperetin 3-O-Sulfate  (cytosol)
   Genes: 868191.3.1842_56.peg

104. ibuprofen acyl glucuronide beta-glucuronidase
   Water + ibuprofen acyl glucuronide -> D-glucuronate + proton + ibuprofen-S  (cytosol)
   Genes: 868191.3.1842_56.peg

105. Indomethacin Glucuronide beta-glucuronidase
   Water + Indomethacin Glucuronide -> D-glucuronate + proton + Indomethacin  (cytosol)
   Genes: 868191.3.1842_56.peg

106. Indanyl Glucuronide M1 beta-glucuronidase
   Water + Indanyl Glucuronide M1 -> D-glucuronate + proton + Indinavir  (cytosol)
   Genes: 868191.3.1842_56.peg

107. 5-aminosalicylic acid acetylation
   Acetyl-CoA + Isoniazid <-> N-Acetylisoniazid + Coenzyme A  (cytosol)
   Genes: 868191.3.1711_48.peg or 868191.3.1712_48.peg

108. Isosorbide 5-Mononitrate 2-Beta-D-Glucuronide beta-glucuronidase
   Water + Isosorbide 5-Mononitrate 2-Beta-D-Glucuronide -> D-glucuronate + Isosorbide 5-Mononitrate  (cytosol)
   Genes: 868191.3.1842_56.peg

109. Ketoprofen Glucuronide beta-glucuronidase
   Water + Ketoprofen Glucuronide -> D-glucuronate + proton + Ketoprofen (2-(3-Benzoylphenyl)Propionic Acid)  (cytosol)
   Genes: 868191.3.1842_56.peg

110. Losartan-N1-glucuronide beta-glucuronidase
   Water + Losartan-N1-glucuronide -> D-glucuronate + proton + Losartan  (cytosol)
   Genes: 868191.3.1842_56.peg

111. Losartan-M4 (glucuronide derivative) beta-glucuronidase
   Water + Losartan-M4 (glucuronide derivative) -> D-glucuronate + proton + Losartan-E3174/ losartan-M6  (cytosol)
   Genes: 868191.3.1842_56.peg

112. Losartan-N2-glucuronide / Losartan-M7 beta-glucuronidase
   Water + Losartan-N2-glucuronide / Losartan-M7 -> D-glucuronate + proton + Losartan  (cytosol)
   Genes: 868191.3.1842_56.peg

113. Midazolam-glucuronide beta-glucuronidase
   Water + Midazolam-Glucuronide -> D-glucuronate + proton + Midazolam  (cytosol)
   Genes: 868191.3.1842_56.peg

114. Midazolam Glucuronide beta-glucuronidase
   Water + Midazolam Glucuronide -> D-glucuronate + Midazolam  (cytosol)
   Genes: 868191.3.1842_56.peg

115. Misonidazole Glucuronide beta-glucuronidase
   Water + Misonidazole Glucuronide -> D-glucuronate + Misonidazole  (cytosol)
   Genes: 868191.3.1842_56.peg

116. Morphine 3-Glucuronide beta-glucuronidase
   Water + Morphine 3-Glucuronide -> D-glucuronate + proton + Morphine  (cytosol)
   Genes: 868191.3.1842_56.peg

117. Morphine 6-Glucuronide beta-glucuronidase
   Water + Morphine 6-Glucuronide -> D-glucuronate + proton + Morphine  (cytosol)
   Genes: 868191.3.1842_56.peg

118. Metronidazole Beta-D-Glucuronide beta-glucuronidase
   Water + Metronidazole Beta-D-Glucuronide -> D-glucuronate + Metronidazole  (cytosol)
   Genes: 868191.3.1842_56.peg

119. Nisoldipine (M5) Glucuronide beta-glucuronidase
   Water + Nisoldipine (M5) Glucuronide -> D-glucuronate + proton + Nisoldipine (M5)  (cytosol)
   Genes: 868191.3.1842_56.peg

120. Norverapamil Glucuronide beta-glucuronidase
   Water + proton + Norverapamil Glucuronide -> D-glucuronate + Norverapamil  (cytosol)
   Genes: 868191.3.1842_56.peg

121. beta-glucuronidase reaction product export Norverapamil, periplasmatic
   Norverapamil [cytosol] -> Norverapamil [periplasm]

122. Nitrazepam Microbiota nitroreduction, periplasmatic
   3 proton [periplasm] + 3 Nicotinamide adenine dinucleotide phosphate - reduced [cytosol] + Nitrazepam, Benzalin, Neozepam [periplasm] <-> 7-Amino Nitrozepam [periplasm] + 2 Water [periplasm] + 3 Nicotinamide adenine dinucleotide phosphate [cytosol]

123. N-Hydroxylated Phenacetin Glucuronide beta-glucuronidase
   N-Hydroxylated Phenacetin Glucuronide + Water -> N-Hydroxylated Phenacetin + D-glucuronate  (cytosol)
   Genes: 868191.3.1842_56.peg

124. O-Desmethylepigalantamine Glucuronide beta-glucuronidase
   Water + O-Desmethylepigalantamine Glucuronide -> D-glucuronate + O-Desmethylepigalantamine  (cytosol)
   Genes: 868191.3.1842_56.peg

125. O-Desmethylgalantamine Glucuronide beta-glucuronidase
   Water + O-Desmethylgalantamine Glucuronide -> D-glucuronate + O-Desmethylgalantamine  (cytosol)
   Genes: 868191.3.1842_56.peg

126. Etravarine Monohydroxylated Glucuronide (M7) beta-glucuronidase
   Water + Etravarine Monohydroxylated Glucuronide (M7) -> D-glucuronate + proton + Etravarine Monohydroxylated (M1, M2, M3)  (cytosol)
   Genes: 868191.3.1842_56.peg

127. Phenobarbital O-Glucuronide beta-glucuronidase
   Water + Phenobarbital O-Glucuronide -> D-glucuronate + P-Hydroxyphenobarbital  (cytosol)
   Genes: 868191.3.1842_56.peg

128. 3-(3-Hydroxyphenyl)Propionate Glucuronide beta-glucuronidase
   Water + 3-(3-Hydroxyphenyl)Propionate Glucuronide -> D-glucuronate + p-hydroxyphenylpropionic acid  (cytosol)
   Genes: 868191.3.1842_56.peg

129. Phenacetin Glucuronide beta-glucuronidase
   Water + Phenacetin Glucuronide -> N-Hydroxylated Phenacetin + D-glucuronate  (cytosol)
   Genes: 868191.3.1842_56.peg

130. Probenecid Acyl Beta-D-Glucuronide beta-glucuronidase
   Water + Probenecid Acyl Beta-D-Glucuronide -> D-glucuronate + proton + Probenecid  (cytosol)
   Genes: 868191.3.1842_56.peg

131. Prontosil Glucuronide beta-glucuronidase
   Water + Prontosil Glucuronide -> D-glucuronate + Prontosil  (cytosol)
   Genes: 868191.3.1842_56.peg

132. Propranolol Glucuronide beta-glucuronidase
   Water + Propranolol Glucuronide -> D-glucuronate + Propranolol  (cytosol)
   Genes: 868191.3.1842_56.peg

133. Paroxetine Mii Glucuronide beta-glucuronidase
   Water + Paroxetine Mii Glucuronide -> D-glucuronate + proton + Paroxetine Mii  (cytosol)
   Genes: 868191.3.1842_56.peg

134. Paroxetine Mi Glucuronide beta-glucuronidase
   Water + Paroxetine Mi Glucuronide -> D-glucuronate + proton + Paroxetine Mi  (cytosol)
   Genes: 868191.3.1842_56.peg

135. pitavastatin-glucuronide beta-glucuronidase
   2 Water + pitavastatin-glucuronide -> 2 D-glucuronate + 2 proton + pitavastatin  (cytosol)
   Genes: 868191.3.1842_56.peg

136. pravastatin glucuronide beta-glucuronidase
   Water + pravastatin glucuronide -> D-glucuronate + pravastatin  (cytosol)
   Genes: 868191.3.1842_56.peg

137. Lactam N-Glucuronide Of R406 beta-glucuronidase
   Water + Lactam N-Glucuronide Of R406 -> D-glucuronate + proton + R406  (cytosol)
   Genes: 868191.3.1842_56.peg

138. Glucuronide R529 beta-glucuronidase
   Water + Glucuronide R529 -> D-glucuronate + proton + R529  (cytosol)
   Genes: 868191.3.1842_56.peg

139. Regorafenib-glucuronide beta-glucuronidase
   Water + regorafenib-N-ß-glucuronide -> D-glucuronate + proton + Regorafenib  (cytosol)
   Genes: 868191.3.1842_56.peg

140. Repaglinide Acyl-Beta-D-Glucuronide beta-glucuronidase
   Water + Repaglinide Acyl-Beta-D-Glucuronide -> D-glucuronate + proton + Repaglinide  (cytosol)
   Genes: 868191.3.1842_56.peg

141. SKF 104557 Carbamyl Glucuronide beta-glucuronidase
   Water + SKF 104557 Carbamyl Glucuronide -> Carbon dioxide + D-glucuronate + proton + SKF 104557 (N-Despropyl Ropinirole)  (cytosol)
   Genes: 868191.3.1842_56.peg

142. SKF 96990 Glucuronide beta-glucuronidase
   Water + SKF 96990 Glucuronide -> D-glucuronate + SKF 96990  (cytosol)
   Genes: 868191.3.1842_56.peg

143. SKF 89124 Glucuronide beta-glucuronidase
   Water + SKF 89124 Glucuronide -> D-glucuronate + Hydroxy Ropinirole  (cytosol)
   Genes: 868191.3.1842_56.peg

144. rosuvastatin-glucuronide beta-glucuronidase
   2 Water + rosuvastatin-glucuronide -> 2 D-glucuronate + 2 proton + rosuvastatin  (cytosol)
   Genes: 868191.3.1842_56.peg

145. R-6-Hydroxywarfarin Glucuronate beta-glucuronidase
   R-6-Hydroxywarfarin Glucuronate + Water -> R-6-Hydroxywarfarin + D-glucuronate + 2 proton  (cytosol)
   Genes: 868191.3.1842_56.peg

146. R-7-Hydroxy Warfarin Glucuronate beta-glucuronidase
   R-7-Hydroxy Warfarin Glucuronate + Water -> R-7-Hydroxywarfarin + D-glucuronate + 2 proton  (cytosol)
   Genes: 868191.3.1842_56.peg

147. R-8-Hydroxywarfarin Glucuronate beta-glucuronidase
   R-8-Hydroxywarfarin Glucuronate + Water -> R-8-Hydroxywarfarin + D-glucuronate + 2 proton  (cytosol)
   Genes: 868191.3.1842_56.peg

148. SCH 488128 beta-glucuronidase
   Water + SCH 488128 -> Ezetimibe + D-glucuronate  (cytosol)
   Genes: 868191.3.1842_56.peg

149. SCH 57871 Glucuronide beta-glucuronidase
   Water + SCH 57871 Glucuronide -> D-glucuronate + SCH 57871  (cytosol)
   Genes: 868191.3.1842_56.peg

150. Selenate reductase (2-demethylmenaquinone), periplasmatic
   2-Demethylmenaquinol 8 [cytosol] + selenate [periplasm] -> 2-Demethylmenaquinone 8 [cytosol] + Water [periplasm] + selenite [periplasm]

151. Selenate reductase (Menaquinol), periplasmatic
   Menaquinol 8 [cytosol] + selenate [periplasm] -> Water [periplasm] + Menaquinone 8 [cytosol] + selenite [periplasm]

152. Nw 1689 Acyl Glucuronide beta-glucuronidase
   Water + Nw 1689 Acyl Glucuronide -> D-glucuronate + proton + Nw 1689 (N-Dealkylated Safinamide)  (cytosol)
   Genes: 868191.3.1842_56.peg

153. Sulfathiazole Glucuronide beta-glucuronidase
   Water + Sulfathiazole Glucuronide -> D-glucuronate + Sulfathiazole  (cytosol)
   Genes: 868191.3.1842_56.peg

154. simvastatin-acyl-glucuronide beta-glucuronidase
   Water + simvastatin-acyl-glucuronide -> D-glucuronate + proton + simvastatin dihydroxy acid form  (cytosol)
   Genes: 868191.3.1842_56.peg

155. 2-Sulfamoylacetylphenol Glucuronide beta-glucuronidase
   Water + 2-Sulfamoylacetylphenol Glucuronide -> D-glucuronate + proton + 2-Sulfamoylacetylphenol  (cytosol)
   Genes: 868191.3.1842_56.peg

156. SN38 glucuronide beta-glucuronidase
   Water + SN38 glucuronide -> D-glucuronate + proton + SN-38  (cytosol)
   Genes: 868191.3.1842_56.peg

157. Sulfinpyrazone Glucuronide beta-glucuronidase
   Water + Sulfinpyrazone Glucuronide -> D-glucuronate + Sulfinpyrazone  (cytosol)
   Genes: 868191.3.1842_56.peg

158. Sulfinpyrazone Sulfone Glucuronide beta-glucuronidase
   Water + Sulfinpyrazone Sulfone Glucuronide -> D-glucuronate + Sulfinpyrazone Sulfone  (cytosol)
   Genes: 868191.3.1842_56.peg

159. Sitagliptin M3 (Ether Glucuronide Conjugate Of A Hydroxylated Derivative) beta-glucuronidase
   Water + Sitagliptin M3 (Ether Glucuronide Conjugate Of A Hydroxylated Derivative) -> D-glucuronate + Sitagliptin  (cytosol)
   Genes: 868191.3.1842_56.peg

160. Sitagliptin M4 (N-Carbomyl Glucuronide Conjugate) beta-glucuronidase
   Water + proton + Sitagliptin M4 (N-Carbomyl Glucuronide Conjugate) -> Carbon dioxide + D-glucuronate + Sitagliptin  (cytosol)
   Genes: 868191.3.1842_56.peg

161. S-4-Hydroxywarfarin Glucuronate beta-glucuronidase
   S-4-Hydroxywarfarin Glucuronate + Water -> S-4-Hydroxywarfarin + D-glucuronate + 2 proton  (cytosol)
   Genes: 868191.3.1842_56.peg

162. S-6-Hydroxywarfarin Glucuronate beta-glucuronidase
   S-6-Hydroxywarfarin Glucuronate + Water -> S-6-Hydroxywarfarin + D-glucuronate + 2 proton  (cytosol)
   Genes: 868191.3.1842_56.peg

163. N-(2-Methyl-3-Chlorophenyl)-Anthranilic Acid beta-glucuronidase
   Water + N-(2-Methyl-3-Chlorophenyl)-Anthranilic Acid -> D-glucuronate + proton + Tolfenamic Acid  (cytosol)
   Genes: 868191.3.1842_56.peg

164. Troglitazone Glucuronide beta-glucuronidase
   Water + Troglitazone Glucuronide -> D-glucuronate + Troglitazone  (cytosol)
   Genes: 868191.3.1842_56.peg

165. NAD(P) transhydrogenase, periplasmatic, EC 1.6.1.1
   2 proton [periplasm] + Nicotinamide adenine dinucleotide - reduced [cytosol] + Nicotinamide adenine dinucleotide phosphate [cytosol] -> 2 proton [cytosol] + Nicotinamide adenine dinucleotide [cytosol] + Nicotinamide adenine dinucleotide phosphate - reduced [cytosol]

166. N-(2-Hydroxymethyl-3-Chlorophenyl)-Anthranilic Acid beta-glucuronidase
   Water + N-(2-Hydroxymethyl-3-Chlorophenyl)-Anthranilic Acid -> D-glucuronate + proton + Tolfenamic Acid 2  (cytosol)
   Genes: 868191.3.1842_56.peg

167. N-(2-Hydroxymethyl-3-Chloro-4-Hydroxyphenyl)-Anthranilic Acid beta-glucuronidase
   Water + N-(2-Hydroxymethyl-3-Chloro-4-Hydroxyphenyl)-Anthranilic Acid -> D-glucuronate + proton + Tolfenamic Acid 2A  (cytosol)
   Genes: 868191.3.1842_56.peg

168. N-(2-Formyl-3-Chlorophenyl) Anthranilic Acid beta-glucuronidase
   Water + N-(2-Formyl-3-Chlorophenyl) Anthranilic Acid -> D-glucuronate + proton + Tolfenamic Acid 3  (cytosol)
   Genes: 868191.3.1842_56.peg

169. Tolfenamic Acid M4A beta-glucuronidase
   Water + Tolfenamic Acid M4A -> D-glucuronate + proton + Tolfenamic Acid 1A  (cytosol)
   Genes: 868191.3.1842_56.peg

170. N-(2-Methyl-3- Chloro-4-Hydroxyphenyl)-Anthranilic Acid beta-glucuronidase
   Water + N-(2-Methyl-3- Chloro-4-Hydroxyphenyl)-Anthranilic Acid -> D-glucuronate + proton + Tolfenamic Acid 1A  (cytosol)
   Genes: 868191.3.1842_56.peg

171. Tolfenamic Acid M5A beta-glucuronidase
   Water + Tolfenamic Acid M5A -> D-glucuronate + Tolfenamic Acid 1B  (cytosol)
   Genes: 868191.3.1842_56.peg

172. Tolfenamic Acid M5B beta-glucuronidase
   Water + Tolfenamic Acid M5B -> D-glucuronate + N-(2-Methyl-3-Chloro-5-Hydroxyphenyl)-Anthranilic Acid  (cytosol)
   Genes: 868191.3.1842_56.peg

173. N-(2-Methyl-3-Chloro-5-Hydroxyphenyl)-Anthranilic Acid beta-glucuronidase
   Water + N-(2-Methyl-3-Chloro-5-Hydroxyphenyl)-Anthranilic Acid -> D-glucuronate + proton + Tolfenamic Acid 1B  (cytosol)
   Genes: 868191.3.1842_56.peg

174. N-(2-Carboxy-3-Chlorophenyl)-Anthranilic Acid beta-glucuronidase
   Water + N-(2-Carboxy-3-Chlorophenyl)-Anthranilic Acid -> D-glucuronate + proton + Tolfenamic Acid 4  (cytosol)
   Genes: 868191.3.1842_56.peg

175. N-(2-Methyl-3-Chloro-4-Metoxyphenyl)-Anthranilic Acid beta-glucuronidase
   Water + N-(2-Methyl-3-Chloro-4-Metoxyphenyl)-Anthranilic Acid -> D-glucuronate + proton + Tolfenamic Acid 1X  (cytosol)
   Genes: 868191.3.1842_56.peg

176. Telmisartan Glucuronide beta-glucuronidase
   Water + Telmisartan Glucuronide -> D-glucuronate + proton + Telmisartan  (cytosol)
   Genes: 868191.3.1842_56.peg

177. Tolcapone N-Acetyl Amino Glucuronide beta-glucuronidase
   Water + Tolcapone N-Acetyl Amino Glucuronide -> D-glucuronate + Tolcapone N-Acetyl Amino Metabolite  (cytosol)
   Genes: 868191.3.1842_56.peg

178. Tolcapone Amine Glucuronide beta-glucuronidase
   Water + Tolcapone Amine Glucuronide -> D-glucuronate + Tolcapone Amine Derivative  (cytosol)
   Genes: 868191.3.1842_56.peg

179. Tolcapone 3-Beta-D-Glucuronide beta-glucuronidase
   Water + Tolcapone 3-Beta-D-Glucuronide -> D-glucuronate + Tolcapone  (cytosol)
   Genes: 868191.3.1842_56.peg

180. Tempol 1-O-Glucuronide And 4-O-Glucoside beta-glucuronidase
   Water + Tempol 1-O-Glucuronide And 4-O-Glucoside -> D-glucuronate + proton + Tempol 4-O-Glucoside  (cytosol)
   Genes: 868191.3.1842_56.peg

181. Tempol 4-O-Glucuronide beta-glucuronidase
   Water + Tempol 4-O-Glucuronide -> D-glucuronate + proton + Tempol Hydroxylamine  (cytosol)
   Genes: 868191.3.1842_56.peg

182. thiomethyl-sulphoxide-acetaminophen-glucuronide beta-glucuronidase
   Water + thiomethyl-sulphoxide-acetaminophen-glucuronide -> D-glucuronate + thiomethyl-sulphoxide-conjugate-acetaminophen  (cytosol)
   Genes: 868191.3.1842_56.peg

183. Eltrombopag M3 (Glucuronide Conjugate) beta-glucuronidase
   2 S-Adenosyl-L-homocysteine + Eltrombopag M3 (Glucuronide Conjugate) + 4 proton + 2 Nicotinamide adenine dinucleotide - reduced -> 2 S-Adenosyl-L-methionine + D-glucuronate + 2 Nicotinamide adenine dinucleotide + Sb-611855 (Intermediate Of M3)  (cytosol)
   Genes: 868191.3.1842_56.peg

184. glucuronide-conjugate of 3-methoxy-acetaminophen beta-glucuronidase
   S-Adenosyl-L-methionine + glucuronide-conjugate of 3-methoxy-acetaminophen + Water -> 3-methoxy-acetaminophen + S-Adenosyl-L-homocysteine + D-glucuronate + proton  (cytosol)
   Genes: 868191.3.1842_56.peg

Subsystem: Drug metabolism